38347.3 (emmamglass/PATHGENN): Pentose phosphate pathway
Organism: Leptospira interrogans serovar Hardjo-prajitno
10 reactions and 12 genes.
The model file names no subsystems; reactions are grouped by the subsystem or pathway that their identifiers have in BiGG, VMH, KEGG or MetaCyc, so a group may be only a fragment of its pathway.
The model names genes by KEGG entries, such as lby:Lbys_1799. These are probably homologs, not this organism's own genes.

reaction | equation | compartment | EC | gene rule | PMID
rxn15633_c: D-glucose:ubiquinone oxidoreductase | Q + ALPHA-D-GLUCOSE <=> Gluconolactone + QH2 | cytosol | 1.1.5.2 | lby:Lbys_1799 or rba:RB10127 | -
rxn27876_c: ATP:(R)-glycerate 2-phosphotransferase | Glycerate + ATP <=> 2-Phospho-D-glycerate + ADP + H+ | cytosol | 2.7.1.-, 2.7.1.165, 2.7.1.31 | lil:LA_2527 | -
rxn19018_c: 6-Phosphogluconolactonase | 6-phospho-D-glucono-1-5-lactone + H2O <=> 6-Phospho-D-gluconate + H+ | cytosol | 3.1.1.31 | lwl:FHG68_08360 or mbah:HYN46_07285 | -
rxn34262_c: Phosphoglucomutase | Ribose 1-phosphate <=> alpha-D-Ribose 5-phosphate | cytosol | 5.4.2.2, 5.4.2.7 | salx:SALLE_v1c03860 | -
rxn34273_c: Transketolase | D-Xylulose5-phosphate + alpha-D-Ribose 5-phosphate <=> Glyceraldehyde3-phosphate + Sedoheptulose7-phosphate | cytosol | 2.2.1.1 | lil:LA_2632 or lil:LA_3219 | -
rxn33318_c: Transaldolase | Glyceraldehyde3-phosphate + Sedoheptulose7-phosphate <=> D-fructose-6-phosphate + D-Erythrose4-phosphate | cytosol | 2.2.1.2 | lil:LA_2286 | -
rxn27536_c: D-Fructose 6-phosphate:D-glyceraldehyde-3-phosphate glycolaldehyde transferase | D-Xylulose5-phosphate + D-Erythrose4-phosphate <=> Glyceraldehyde3-phosphate + 6-O-phosphonato-beta-D-fructofuranose | cytosol | 2.2.1.1 | lil:LA_2632 or lil:LA_3219 | -
rxn38273_c: 5-phosphoribose pyrophosphorylase | ATP + ribose-5-phosphate <=> AMP + H+ + PRPP | cytosol | 2.7.6.1 | lil:LA_3822 | -
rxn38284_c: 5-phosphoribose isomerase | ribose-5-phosphate <=> D-Ribulose5-phosphate | cytosol | 5.3.1.6 | lil:LA_0369 | -
rxn28146_c: Erythrose-4-Phosphate Epimerase | D-Ribulose5-phosphate <=> D-Xylulose5-phosphate | cytosol | 5.1.3.1 | lic:LIC_11554 | -

Genes: lby:Lbys_1799, rba:RB10127, lil:LA_2527, lwl:FHG68_08360, mbah:HYN46_07285, lic:LIC_11554, lil:LA_2286, salx:SALLE_v1c03860, lil:LA_3822, lil:LA_2632, lil:LA_3219, lil:LA_0369